Kavšček2015 - Genome-scale metabolic model of Yarrowia lipolytica (iMK735) (27410/group-assingment-team-10): Alternate Carbon Metabolism
Organism: Yarrowia lipolytica CLIB122
17 reactions and 23 genes.

1. 1 3 beta glucan synthase, EC 2.4.1.34
   UDPglucose → 1 3 beta D Glucan + H + UDP  (cytosol)
   Genes: YALI0C01411g and YALI0E21021g

2. glycogen synthase UDPGlc, EC 2.4.1.11
   UDPglucose → glycogen + H + UDP  (cytosol)
   Genes: YALI0F18502g

3. glycogen phosphorylase, EC 2.4.1.1
   glycogen + Phosphate → D Glucose 1 phosphate  (cytosol)
   Genes: YALI0F04169g

4. glycogen starch synthase, EC 2.4.1.11
   H2O + UDPglucose → 1 4 alpha D Glucosyl n + H + UDP  (cytosol)
   Genes: YALI0F18502g

5. 1 4 alpha glucan branching enzyme, EC 2.4.1.18
   1 4 alpha D Glucosyl n → glycogen + H2O  (cytosol)
   Genes: YALI0C06798g

6. hydroxyacylglutathione hydrolase mitochondrial, EC 3.1.2.6
   H2O + R S Lactoylglutathione → Reduced glutathione + H + D Lactate  (mitochondria)
   Genes: YALI0D06974g

7. D lactate dehydrogenase mitochondrial, EC 1.1.2.4
   2 Ferricytochrome c + D Lactate → 2 Ferrocytochrome c + Pyruvate  (mitochondria)
   Genes: YALI0E03212g

8. L Lactate dehydrogenase mitochondrial, EC 1.1.2.3
   2 Ferricytochrome c + L Lactate → 2 Ferrocytochrome c + Pyruvate  (mitochondria)
   Genes: YALI0E21307g

9. L sorbitol dehydrogenase L sorbose producing, EC 1.1.1.14
   NAD+ + L Sorbitol → H + Nicotinamide adenine dinucleotide reduced + L Sorbose  (cytosol)
   Genes: YALI0D01738g or YALI0C06171g or YALI0E12463g or YALI0A15147g or YALI0F25003g or YALI0F08129g or YALI0B08404g or YALI0E19921g or YALI0F29623g

10. alpha alpha trehalose phosphate synthase UDP forming, EC 2.4.1.15
   D Glucose 6 phosphate + UDPglucose → H + alpha alpha Trehalose 6 phosphate + UDP  (cytosol)
   Genes: YALI0D14476g and YALI0E14685g and YALI0E31086g

11. trehalose phosphatase, EC 3.1.3.12
   H2O + alpha alpha Trehalose 6 phosphate → Phosphate + Trehalose  (cytosol)
   Genes: YALI0D14476g or YALI0E31086g

12. alpha alpha trehalase, EC 3.2.1.28
   H2O + Trehalose → 2 D Glucose  (cytosol)
   Genes: YALI0D15598g

13. D sorbitol reductase, EC 1.1.1.21
   D Glucose + H + Nicotinamide adenine dinucleotide phosphate reduced → NADP+ + D Sorbitol  (cytosol)
   Genes: YALI0D07634g Closed in the default model.

14. D sorbitol dehydrogenase D fructose producing, EC 1.1.1.14
   NAD+ + D Sorbitol → D Fructose + H + Nicotinamide adenine dinucleotide reduced  (cytosol)
   Genes: YALI0E12463g

15. alpha alpha trehalase vacuolar, EC 3.2.1.28
   H2O + Trehalose → 2 D Glucose  (vacuole)
   Genes: YALI0D15598g

16. hydroxyacylglutathione hydrolase, EC 3.1.2.6
   H2O + R S Lactoylglutathione → Reduced glutathione + H + D Lactate  (cytosol)
   Genes: YALI0D06974g

17. lactoylglutathione lyase, EC 4.4.1.5
   Reduced glutathione + Methylglyoxal → R S Lactoylglutathione  (cytosol)
   Genes: YALI0E24057g